GCA_900537995.1 (dienerlab/2026_strain_course): chorismate biosynthesis from 3-dehydroquinate
Organism: an organism or community that the file does not name
6 reactions and 5 genes.

reaction | equation | compartment | EC | gene rule | PMID
ATP:shikimate 3-phosphotransferase | ATP + Shikimate -> H+ + ADP + 3-phosphoshikimate | cytosol | 2.7.1.71 | - | -
Phosphoenolpyruvate:3-phosphoshikimate 5-O-(1-carboxyvinyl)-transferase | Phosphoenolpyruvate + 3-phosphoshikimate <-> Phosphate + 5-O--1-Carboxyvinyl-3-phosphoshikimate | cytosol | 2.5.1.19 | LR027880_1_2883 | -
5-O-(1-Carboxyvinyl)-3-phosphoshikimate phosphate-lyase (chorismate-forming) | 5-O--1-Carboxyvinyl-3-phosphoshikimate -> Phosphate + Chorismate | cytosol | 4.2.3.5 | LR027880_1_2884 | -
Shikimate:NADP+ 3-oxidoreductase | NADP + Shikimate <-> H+ + NADPH + 3-Dehydroshikimate | cytosol | 1.1.1.25 | LR027880_1_3283 or LR027880_1_3287 | -
Shikimate:NADP+ 5-oxidoreductase | NADP + Shikimate <-> H+ + NADPH + 5-Dehydroshikimate | cytosol | 1.1.1.25 | LR027880_1_3283 or LR027880_1_3287 | -
3-Dehydroquinate hydro-lyase | 5-Dehydroquinate -> H2O + 3-Dehydroshikimate | cytosol | 4.2.1.10 | LR027880_1_3281 | -

Genes: LR027880_1_2884, LR027880_1_3283, LR027880_1_3287, LR027880_1_3281, LR027880_1_2883